One subsystem of AGORA2 Acinetobacter baumannii AB 1766 8, a genome-scale metabolic model of Acinetobacter baumannii AB 1766 8, version 2.01: 4 reactions and 5 genes.

- 2,5-Dioxopentanoate + Water + Nicotinamide adenine dinucleotide phosphate <-> 2-Oxoglutarate + 2 proton + Nicotinamide adenine dinucleotide phosphate - reduced in the cytosol. 2,5-dioxopentanoate:NADP+ 5-oxidoreductase (EC 1.2.1.3, 1.2.1.26), encoded by B747_RS20385 or B747_RS0104085.
- D-ribulose 5-phosphate(2-) <-> D-Arabinose 5-phosphate in the cytosol. arabinose-5-phosphate isomerase (EC 5.3.1.13), encoded by B747_RS0117420.
- L-Ribulose 5-phosphate <-> L-Xylulose 5-phosphate in the cytosol. L-ribulose-5-phosphate 3-epimerase (EC 5.1.3.22, 5.-.-.-), encoded by 1221251.3.2939_38.peg.
- D-Xylonate -> 2-Dehydro-3-deoxy-D-xylonate + Water in the cytosol. D-Xylonate hydro-lyase (EC 4.2.1.82), encoded by B747_RS0100240.

Subsystem: Pentose and glucuronate interconversions